SRR9206453.asm1 (Gibbons-Lab/2021_microbiome_course_data): Purine metabolism
Organism: an organism or community that the file does not name
8 reactions and 5 genes.
The model file names no subsystems; reactions are grouped by the subsystem or pathway that their identifiers have in BiGG, VMH, KEGG or MetaCyc, so a group may be only a fragment of its pathway.

1. DGTP:pyruvate 2-O-phosphotransferase, cytosol, EC 2.7.1.40
   DGDP + H+ + Phosphoenolpyruvate => DGTP + Pyruvate  (cytosol)
   Genes: k141_9_57

2. Allantoin transport in via proton symport
   Allantoin [extracellular space] + H+ [extracellular space] => Allantoin [cytosol] + H+ [cytosol]

3. AP3S
   ADP + ATP + 4 H+ => P1,P3-Bis(5-adenosyl) triphosphate + Diphosphate  (cytosol)
   Genes: k141_36_397

4. TPHAP
   H2O + P1,P3-Bis(5-adenosyl) triphosphate => ADP + AMP + 5 H+  (cytosol)

5. Deoxyguanosine kinase, EC 2.7.1.113, 2.7.1.145, 2.7.1.74
   ATP + Deoxyguanosine => ADP + DGMP + H+  (cytosol)
   Genes: k141_57_162 or k141_9_38

6. GDPDPKE
   ATP + GTP + 6 H+ => AMP + PppGpp  (cytosol)
   Genes: k141_57_196

7. PPGPPDPE
   H2O + PppGpp => GTP + 7 H+ + Diphosphate  (cytosol)
   Genes: k141_57_196

8. DATP:pyruvate O2-phosphotransferase Purine metabolism EC:2.7.1.40
   DADP + H+ + Phosphoenolpyruvate => DATP + Pyruvate  (cytosol)
   Genes: k141_9_57

Genes: k141_9_57, k141_36_397, k141_57_162, k141_9_38, k141_57_196